AGORA 1.03 Rhodococcus rhodochrous ATCC 21198, a genome-scale metabolic model of Rhodococcus rhodochrous ATCC 21198: subsystems with one or two reactions

Polycyclic aromatic hydrocarbon degradation
1. Salicylate hydroxylase (EC 1.14.13.1) (1H2NPTH)
   1-Hydroxy-2-naphthoate + 2 proton + Nicotinamide adenine dinucleotide - reduced + O2 <=> 1,2-Naphthalenediol + carbon dioxide + Water + Nicotinamide adenine dinucleotide  (cytosol)
   Genes: g.214743.CDS.3383 or g.214743.CDS.2854
2. salicylate,NADH:oxygen oxidoreductase (1-hydroxylating, decarboxylating) (SALCACD)
   proton + Nicotinamide adenine dinucleotide - reduced + O2 + Salicylic acid, o-Hydroxybenzoic acid <=> Catechol + carbon dioxide + Water + Nicotinamide adenine dinucleotide  (cytosol)
   Genes: g.214743.CDS.2854 or g.214743.CDS.3383

Aminobenzoate degradation
1. 4 hydroxybenzoate carboxy lyase phenol forming (4HBZCL)
   4-hydroxybenzoate + proton <=> carbon dioxide + Phenol  (cytosol)
   Genes: g.214743.CDS.6054
2. Acylamide aminohydrolase (BZAMAH)
   Benzamide + Water => benzoate + Ammonium  (cytosol)
   Genes: g.214743.CDS.4122 or g.214743.CDS.4245

Nucleotide sugar metabolism
1. Glucose-1-Phosphate Thymidylyltransferase (G1PTT), EC 2.7.7.24
   dTTP + D-Glucose 1-phosphate + proton => dTDP-glucose(2-) + Diphosphate  (cytosol)
   Genes: g.214743.CDS.394
2. DTDPglucose 4, 6-Dehydratase (TDPGDH), EC 4.2.1.46
   dTDP-glucose(2-) => dTDP-4-dehydro-6-deoxy-alpha-D-glucose(2-) + Water  (cytosol)
   Genes: unknown gene

tRNA Charging
1. glutamyl-tRNA reductase (GLUTRR), EC 1.2.1.70
   L-Glutamyl-tRNA(Glu) + proton + Nicotinamide adenine dinucleotide phosphate - reduced => L-Glutamate 1-semialdehyde + Nicotinamide adenine dinucleotide phosphate + tRNA (Glu)  (cytosol)
   Genes: g.214743.CDS.5083
2. Glutamyl-tRNA synthetase (GLUTRS), EC 6.1.1, 6.1.1.17, 6.1.1.24
   ATP + L-glutamate(1-) + tRNA (Glu) => AMP + L-Glutamyl-tRNA(Glu) + Diphosphate  (cytosol)
   Genes: g.214743.CDS.135

Tetrahydrobiopterin metabolism
1. GTP Cyclohydrolase I (GTPCI), EC 3.5.4.16
   GTP + Water => 7,8-dihydroneopterin 3-triphosphate(4-) + Formate + proton  (cytosol)
   Genes: g.214743.CDS.1705

Ascorbate and aldarate metabolism
1. L-gulono-1,4-lactone oxidase (EC 1.1.3.8) (GULLACO)
   L-ascorbate + proton <=> L-xylo-Hexulonolactone  (cytosol)
   Genes: g.214743.CDS.2737
2. L-gulono-1,4-lactone oxidase (EC 1.1.3.8) (GULLACOX)
   L-gulono-1,4-lactone + O2 => Hydrogen peroxide + L-xylo-Hexulonolactone  (cytosol)
   Genes: g.214743.CDS.2737

Biosynthesis of siderophore group nonribosomal peptides
1. isochorismatase (ICHORT), EC 3.3.2.1
   Water + Isochorismate => 2,3-Dihydro-2,3-dihydroxybenzoate + pyruvate  (cytosol)
   Genes: g.214743.CDS.1757 or g.214743.CDS.4670

Plant polysaccharide degradation
1. Inulin degradation by beta-2->1-fructanase (INULINASE)
   29 Water + Chicory inulin, 30 monosaccharide units (29 fru, 1 glc) on average => 29 D-Fructose + D-glucose  (cytosol)

Squalene and cholesterol synthesis
1. Isopentenyl-Diphosphate D-Isomerase (IPDDI), EC 5.3.3.2
   Isopentenyl diphosphate <=> Dimethylallyl diphosphate  (cytosol)
   Genes: g.214743.CDS.5022
2. Mevalonate Kinase (ATP) Cytosol (MEVK1c)
   ATP + (R)-mevalonate => (R)-5-phosphonatomevalonate(3-) + ADP + proton  (cytosol)
   Genes: g.214743.CDS.2530

Taurine and hypotaurine metabolism
1. 3-Sulfoalanine Carboxy-Lyase (LCYSTCBOXL), EC 4.1.1.15, 4.1.1.29
   L-cysteate(1-) + proton => carbon dioxide + Taurine  (cytosol)
   Genes: g.214743.CDS.209

Methane metabolism
1. 5,10-Methylenetetrahydromethanopterin:coenzyme-F420 oxidoreductase (MCOX2)
   Reduced coenzyme F420 + 5,10-Methylenetetrahydromethanopterin <=> Coenzyme F420 + 5-Methyl-5,6,7,8-tetrahydromethanopterin  (cytosol)
   Genes: g.214743.CDS.1795

O-Glycan degradation
1. Sialidase, Cytosol (Neu2) (NEU23)
   GT1b + Water => N-acetylneuraminate + GD1b  (cytosol)
   Genes: g.214743.CDS.2349

Vitamin A metabolism
1. Retinol Dehydrogenase (All-Trans) (RDH1), EC 1.1.1.1, 1.1.1.105
   Nicotinamide adenine dinucleotide + All-trans-Retinol <=> proton + Nicotinamide adenine dinucleotide - reduced + All-trans-Retinal  (cytosol)
   Genes: g.214743.CDS.3010 or g.214743.CDS.4898 or g.214743.CDS.4187 or g.214743.CDS.777 or g.214743.CDS.4718 or g.214743.CDS.3528 or g.214743.CDS.3011 or g.214743.CDS.1446 or g.214743.CDS.3190 or g.214743.CDS.1992 or g.214743.CDS.1653 or g.214743.CDS.4709 or g.214743.CDS.4234 or g.214743.CDS.293 or g.214743.CDS.3345 or g.214743.CDS.459 or g.214743.CDS.6008 or g.214743.CDS.1094 or g.214743.CDS.3711

Bile acid synthesis
1. Palmitoyl Coenzyme A Hydrolase (RE1834C)
   choloyl-CoA(4-) + Water => Cholate + Coenzyme A + proton  (cytosol)
   Genes: g.214743.CDS.161 or g.214743.CDS.3533
2. Alcohol Dehydrogenase Bile Acid Biosynthesis (r0739)
   Nicotinamide adenine dinucleotide + 5beta-cholestane-3alpha,7alpha,26-triol <=> proton + Nicotinamide adenine dinucleotide - reduced + 3alpha,7alpha-dihydroxy-5beta-cholestan-26-al  (cytosol)
   Genes: g.214743.CDS.1653 or g.214743.CDS.1992 or g.214743.CDS.4709 or g.214743.CDS.4234 or g.214743.CDS.3345 or g.214743.CDS.293 or g.214743.CDS.459 or g.214743.CDS.6008 or g.214743.CDS.1094 or g.214743.CDS.3711 or g.214743.CDS.3010 or g.214743.CDS.4898 or g.214743.CDS.4187 or g.214743.CDS.777 or g.214743.CDS.4718 or g.214743.CDS.3528 or g.214743.CDS.3011 or g.214743.CDS.1446 or g.214743.CDS.3190

Selenoamino acid metabolism
1. Se-Adenosylselenohomocysteine Hydrolase (SEAHCYSHYD), EC 3.3.1.1
   Water + Se-Adenosylselenohomocysteine => Adenosine + Selenohomocysteine  (cytosol)
   Genes: g.214743.CDS.4670 or g.214743.CDS.1757
2. Selanocystathionine Beta-Synthase (SELCYSTS), EC 4.2.1.22
   Selenohomocysteine + L-serine => Water + Selenocystathionine  (cytosol)
   Genes: g.214743.CDS.3424

Others
1. Peptide-methionine thioredoxin-disulfide S-oxidoreductase (TRDOXOX)
   Water + Peptide-L-methionine + Oxidized thioredoxin <=> Peptide-L-methionine (R)-S-oxide + Reduced thioredoxin  (cytosol)
   Genes: g.214743.CDS.1426

CoA catabolism
1. ATP:Pantothenate 4-Phosphotransferase (r0679), EC 2.7.1.33
   N-[(R)-pantothenoyl]-L-cysteinate + ATP <=> N-((R)-4-Phosphopantothenoyl)-L-cysteine + ADP + proton  (cytosol)
   Genes: g.214743.CDS.4809 or g.214743.CDS.3876